Anaplasma marginale str. St. Maries SEED model (ModelSEED/ProjectNotebooks): Proline, 4-hydroxyproline uptake and utilization
Organism: Anaplasma marginale str. St. Maries
3 reactions and 2 genes.

- H2O + NAD + L-Glutamate5-semialdehyde ⇌ NADH + L-Glutamate + 2 H+ in the cytosol. L-Glutamate 5-semialdehyde:NAD+ oxidoreductase (EC 1.5.1.12), encoded by peg.351 and peg.399.
- FAD + trans-4-Hydroxy-L-proline ⇌ FADH2 + 3-Hydroxy-L-1-pyrroline-5-carboxylate in the cytosol. trans-4-Hydroxy-L-proline:NAD+ oxidoreductase (EC 1.5.1.12), encoded by peg.351 and peg.399.
- FAD + L-Proline ⇌ FADH2 + 1-Pyrroline-5-carboxylate in the cytosol. Proline dehydrogenase (EC 1.5.99.8), encoded by peg.351 and peg.399.